EMBL GEMs Carnobacterium maltaromaticum LMA28: Glycine and Serine Metabolism
Organism: Carnobacterium maltaromaticum LMA28
7 reactions and 7 genes.
The model file names no subsystems; reactions are grouped by the subsystem or pathway that their identifiers have in BiGG, VMH, KEGG or MetaCyc, so a group may be only a fragment of its pathway.

1. Glycerate kinase, EC 2.7.1.31
   ATP + (R)-Glycerate → D-Glycerate 2-phosphate + ADP + H+  (cytosol)
   Genes: WP_015077023.1

2. Phosphoglycerate dehydrogenase, EC 1.1.1.95
   3-Phospho-D-glycerate + NAD+ → 3-Phosphohydroxypyruvate + H+ + NADH  (cytosol)
   Genes: WP_015075491.1 or QOS94_RS11765

3. Phosphoserine transaminase, EC 2.6.1.52
   3-Phosphohydroxypyruvate + L-Glutamate → 2-Oxoglutarate + O-Phospho-L-serine  (cytosol)

4. Phosphoserine phosphatase (L-serine), EC 3.1.3.3
   H2O + O-Phospho-L-serine → Phosphate + L-Serine  (cytosol)
   Genes: QOS94_RS05005

5. Glycine hydroxymethyltransferase, reversible, EC 2.1.2.1
   L-Serine + 5,6,7,8-Tetrahydrofolate ⇌ Glycine + H2O + 5,10-Methylenetetrahydrofolate  (cytosol)
   Genes: WP_015075689.1

6. L-serine deaminase, EC 4.3.1.19
   L-Serine → Ammonium + Pyruvate  (cytosol)
   Genes: sdaAB and sdaAA

7. L-threonine dehydrogenase, EC 1.1.1.103
   NAD+ + L-Threonine → L-2-Amino-3-oxobutanoate + H+ + NADH  (cytosol)

Genes: WP_015075689.1, WP_015077023.1, WP_015075491.1, QOS94_RS11765, QOS94_RS05005, sdaAB, sdaAA